De Novo Triacylglycerol Biosynthesis TG(21:0/a-17:0/a-15:0) (SMP0035589, PW036491)

Organism: Homo sapiens
Category: Metabolic

Summary:
A triglyceride (TG, triacylglycerol, TAG, or triacylglyceride) is an ester derived from glycerol and three fatty acids. Triglycerides are the main constituents of body fat in humans and other animals, as well as vegetable fat. They are also present in the blood to enable the bidirectional transference of adipose fat and blood glucose from the liver, and are a major component of human skin oils. (Wikipedia) De novo biosynthesis of triglycerides is also known as the phosphatidic acid pathway, and it is mainly associated with the liver and adipose tissue. All membrane-localized enzymes are coloured dark green in the image. First, dihydroxyacetone phosphate (or glycerone phosphate) from glycolysis is used by the cytosolic enzyme glycerol-3-phosphate dehydrogenase [NAD(+)] to synthesize sn-glycerol 3-phosphate. Second, the mitochondrial outer membrane enzyme glycerol-3-phosphate acyltransferase esterifies an acyl-group to the sn-1 position of sn-glycerol 3-phosphate to form 1-acyl-sn-glycerol 3-phosphate (lysophosphatidic acid or LPA). The next three steps are localized to the endoplasmic reticulum membrane. The enzyme 1-acyl-sn-glycerol-3-phosphate acyltransferase converts LPA into phosphatidic acid (1,2-diacyl-sn-glycerol 3-phosphate) by esterifying an acyl-group to the sn-2 position of the glycerol backbone. Next, magnesium-dependent phosphatidate phosphatase catalyzes the conversion of phosphatidic acid into diacylglycerol. Last, the enzyme diacylglycerol O-acyltransferase synthesizes triacylglycerol from diacylglycerol and a fatty acyl-CoA.

Steps:
1. NADH + Dihydroxyacetone phosphate + Hydrogen Ion => NAD + Glycerol 3-phosphate; catalysed by Glycerol-3-phosphate dehydrogenase [NAD(+)], cytoplasmic (GPD1)
2. Heneicosanoyl-CoA + Glycerol 3-phosphate => Coenzyme A + LPA(21:0/0:0); catalysed by Glycerol-3-phosphate acyltransferase 1, mitochondrial (GPAM)
3. Anteisoheptadecanoyl-CoA + LPA(21:0/0:0) => Coenzyme A + PA(21:0/a-17:0); catalysed by 1-acyl-sn-glycerol-3-phosphate acyltransferase alpha (AGPAT1)
4. Water + PA(21:0/a-17:0) => DG(21:0/a-17:0/0:0) + Phosphate; catalysed by Phosphatidate phosphatase LPIN1 (LPIN1)
5. Anteisopentadecanoyl-CoA + DG(21:0/a-17:0/0:0) => Coenzyme A + TG(21:0/a-17:0/a-15:0); catalysed by Diacylglycerol O-acyltransferase 1 (DGAT1)

Linked pathways:
Glycolysis via Dihydroxyacetone phosphate

Proteins:
Glycerol-3-phosphate acyltransferase 1, mitochondrial (GPAM, Q9HCL2); Glycerol-3-phosphate dehydrogenase [NAD(+)], cytoplasmic (GPD1, P21695); 1-acyl-sn-glycerol-3-phosphate acyltransferase alpha (AGPAT1, Q99943); Diacylglycerol O-acyltransferase 1 (DGAT1, O75907); Phosphatidate phosphatase LPIN1 (LPIN1, Q14693)

Metabolites:
Anteisoheptadecanoyl-CoA; Anteisopentadecanoyl-CoA; Coenzyme A; DG(21:0/a-17:0/0:0); Dihydroxyacetone phosphate; Glycerol 3-phosphate; Heneicosanoyl-CoA; Hydrogen Ion; LPA(21:0/0:0); NAD; NADH; PA(21:0/a-17:0); Phosphate; TG(21:0/a-17:0/a-15:0); Water

References:
PMID 18238778, PMID 21873652, PMID 16214399, PMID 8944226, PMID 24549054, PMID 7772607, PMID 14702039, PMID 17974005